One subsystem of Latilactobacillus_curvatus_ELA214061__testmultiplegenomes.RAST.fbamodel (TheMEMOLab/SalmonMicrobialGenomeAtlas_SMGA), a genome-scale metabolic model of Latilactobacillus curvatus: 4 reactions and 3 genes.
The model file names no subsystems; reactions are grouped by the subsystem or pathway that their identifiers have in BiGG, VMH, KEGG or MetaCyc, so a group may be only a fragment of its pathway.

- GSH + Formaldehyde <-> S-(Hydroxymethyl)glutathione in the cytosol_0. S-(hydroxymethyl)glutathione synthase (EC 4.4.1.22), encoded by unknown gene.
- ATP + D-fructose-6-phosphate -> ADP + H+ + D-fructose-1,6-bisphosphate in the cytosol_0. ATP:D-fructose-6-phosphate 1-phosphotransferase (EC 2.7.1.11), encoded by Latilactobacillus_curvatus_ELA214061__testmultiplegenomes.RAST.CDS.633.
- H2O + D-fructose-1,6-bisphosphate -> Phosphate + D-fructose-6-phosphate in the cytosol_0. D-Fructose-1,6-bisphosphate 1-phosphohydrolase (EC 3.1.3.11), encoded by Latilactobacillus_curvatus_ELA214061__testmultiplegenomes.RAST.CDS.1032.
- D-fructose-1,6-bisphosphate <-> Glycerone-phosphate + Glyceraldehyde3-phosphate in the cytosol_0. D fructose 1 6 bisphosphate D glyceraldehyde 3 phosphate lyase glycerone phosphate forming (EC 4.1.2.13), encoded by Latilactobacillus_curvatus_ELA214061__testmultiplegenomes.RAST.CDS.1423.

Genes: Latilactobacillus_curvatus_ELA214061__testmultiplegenomes.RAST.CDS.633, Latilactobacillus_curvatus_ELA214061__testmultiplegenomes.RAST.CDS.1032, Latilactobacillus_curvatus_ELA214061__testmultiplegenomes.RAST.CDS.1423

Subsystem: Methane metabolism